One subsystem of Leptolyngbya_sp.O-77 (paromita98/RECONSTRUCTION-OF-GENOME-SCALE-METABOLIC-MODEL), a genome-scale metabolic model of an organism or community that the file does not name: 4 reactions and 2 genes.

1. (R)-4'-Phosphopantothenate:L-cysteine ligase, EC 6.3.2.5
   CTP + L-Cysteine + 4-phosphopantothenate => PPi + 2 H+ + CMP + (R)-4'-Phosphopantothenoyl-L-cysteine  (cytosol)
   Genes: NZ_AP017367_1_2358988_2357783

2. N-[(R)-4'-Phosphopantothenoyl]-L-cysteine carboxy-lyase, EC 4.1.1.36
   H+ + (R)-4'-Phosphopantothenoyl-L-cysteine => CO2 + Phosphopantetheine  (cytosol)
   Genes: NZ_AP017367_1_2358988_2357783

3. ATP:pantetheine-4'-phosphate adenylyltransferase, EC 2.7.7.3
   ATP + Phosphopantetheine <=> PPi + Dephospho-CoA  (cytosol)
   Genes: NZ_AP017367_1_3765486_3765953

4. (R)-4'-Phosphopantothenate:L-cysteine ligase, EC 6.3.2.5
   ATP + L-Cysteine + 4-phosphopantothenate => PPi + 2 H+ + AMP + (R)-4'-Phosphopantothenoyl-L-cysteine  (cytosol)
   Genes: NZ_AP017367_1_2358988_2357783

Genes: NZ_AP017367_1_3765486_3765953, NZ_AP017367_1_2358988_2357783

Subsystem: coenzyme A biosynthesis I (prokaryotic)